Methionine Metabolism in an organism or community that the file does not name
Subsystem of CP008896 (sDiegoMart/coralme), a genome-scale metabolic model of an organism or community that the file does not name. It holds 11 reactions and 12 genes.
The model file names no subsystems; reactions are grouped by the subsystem or pathway that their identifiers have in BiGG, VMH, KEGG or MetaCyc, so a group may be only a fragment of its pathway.

1. Adenosylhomocysteinase, EC 3.3.1.1
   H2O + S-Adenosyl-L-homocysteine ⇌ Adenosine + L-Homocysteine  (cytosol)
   Genes: G_PA14_05620 [HZ99_15705]

2. Methionine synthase, EC 2.1.1.13, 2.1.1.14
   5-Methyltetrahydrofolate + L-Homocysteine → H+ + L-Methionine + 5,6,7,8-Tetrahydrofolate  (cytosol)
   Genes: G_PA14_40670 [HZ99_04285] or G_PA14_39590 [HZ99_00810]

3. Methionine adenosyltransferase, EC 2.5.1.6
   ATP + H2O + L-Methionine → Phosphate + Diphosphate + S-Adenosyl-L-methionine  (cytosol)
   Genes: G_PA14_07090 [HZ99_15635]

4. Methionine oxidation (spontaneous)
   Hydrogen peroxide + L-Methionine → H2O + L-Methionine Sulfoxide  (cytosol)
   Genes: G_PA_s0001 [PA_s0001]

5. L-methionine-S-oxide reductase, EC 1.8.4.13, 1.8.4.14, 1.8.4.11
   Reduced thioredoxin + L-Methionine Sulfoxide → H2O + L-Methionine + Oxidized thioredoxin  (cytosol)
   Genes: ((G_PA14_66330 [HZ99_20390] or G_PA14_27570 [HZ99_27510]) and G_PA14_69200 [HZ99_16545]) or ((G_PA14_66330 [HZ99_20390] or G_PA14_27570 [HZ99_27510]) and G_PA14_11340 [HZ99_14185])

6. Methionine oxidation 2 (spontaneous)
   Hydrogen peroxide + L-Methionine → H2O + L-methionine-R-sulfoxide  (cytosol)
   Genes: G_PA_s0001 [PA_s0001]

7. L-methionine-R-sulfoxide reductase, EC 1.8.4.14, 1.8.4.11
   Reduced thioredoxin + L-methionine-R-sulfoxide → H2O + L-Methionine + Oxidized thioredoxin  (cytosol)
   Genes: ((G_PA14_66330 [HZ99_20390] or G_PA14_27570 [HZ99_27510]) and G_PA14_69200 [HZ99_16545]) or ((G_PA14_66330 [HZ99_20390] or G_PA14_27570 [HZ99_27510]) and G_PA14_11340 [HZ99_14185])

8. Homoserine O trans acetylase, EC 2.3.1.31
   Acetyl-CoA + L-Homoserine ⇌ Coenzyme A + O Acetyl L homoserine  (cytosol)
   Genes: G_PA14_05080 [HZ99_15930] and G_PA14_05070 [HZ99_15935]

9. O acetylhomoserine  thiol  lyase, EC 2.5.1.49, 2.5.1.-
   O Acetyl L homoserine + Hydrogen sulfide → H+ + Acetate + L-Homocysteine  (cytosol)
   Genes: G_PA14_23930 [HZ99_07505]

10. O-succinylhomoserine lyase (L-cysteine), EC 2.5.1.48, 2.5.1.-
   L-Cysteine + O-Succinyl-L-homoserine → H+ + Succinate + L-Cystathionine  (cytosol)
   Genes: G_PA14_23930 [HZ99_07505]

11. O succinylhomoserine lyase  elimination   reversible, EC 2.5.1.48, 4.2.99.9, 4.3.1.-, 2.5.1.-
   H2O + O-Succinyl-L-homoserine → Ammonium + H+ + 2-Oxobutanoate + Succinate  (cytosol)
   Genes: G_PA14_23930 [HZ99_07505]

Genes: G_PA14_05620, G_PA14_23930, G_PA14_05080, G_PA14_05070, G_PA14_07090, G_PA_s0001, G_PA14_40670, G_PA14_39590, G_PA14_66330, G_PA14_27570, G_PA14_69200, G_PA14_11340